Kluyvera_ascorbata_ATCC_33433 (opencobra/cobratoolbox): Nitrogen metabolism
Organism: Kluyvera ascorbata ATCC 33433
5 reactions and 13 genes.

reaction | equation | compartment | EC | gene rule | PMID
nitric oxide dioxygenase | NADH + 2 Nitric oxide + 2 O2 -> H+ + NAD+ + 2 Nitrate | cytosol | 1.14.12.17 | g.241367.CDS.586 | -
Nitrate reductase (Ubiquinol-8) | 2 H+ [cytosol] + Nitrate [cytosol] + Ubiquinol-8 [cytosol] -> H2O [cytosol] + 2 H+ [extracellular space] + Nitrite [cytosol] + Ubiquinone-8 [cytosol] | several | - | g.241367.CDS.3476 or ((g.241367.CDS.3750 or g.241367.CDS.4425) and (g.241367.CDS.4169 or g.241367.CDS.3710) and (g.241367.CDS.4287 or g.241367.CDS.3450) and (g.241367.CDS.4304 or g.241367.CDS.3586)) | -
Nitrate reductase (Menaquinol-8) | 2 H+ [cytosol] + Menaquinol 8 [cytosol] + Nitrate [cytosol] -> H2O [cytosol] + 2 H+ [extracellular space] + Menaquinone 8 [cytosol] + Nitrite [cytosol] | several | - | (g.241367.CDS.2318 or g.241367.CDS.3906) or g.241367.CDS.3476 or ((g.241367.CDS.4425 or g.241367.CDS.3750) and (g.241367.CDS.4304 or g.241367.CDS.3586) and (g.241367.CDS.4287 or g.241367.CDS.3450) and (g.241367.CDS.3710 or g.241367.CDS.4169)) | -
nitrate reductase NADPH | H+ + NADPH + Nitrate -> H2O + NADP+ + Nitrite | cytosol | - | g.241367.CDS.1303 | -
nitric oxide dioxygenase | NADPH + 2 Nitric oxide + 2 O2 -> H+ + NADP+ + 2 Nitrate | cytosol | 1.14.12.17 | g.241367.CDS.586 | -